Degradation of flavonoids - Bifidobacterium animalis RH
KEGG pathway banm00946
Organism: Bifidobacterium animalis RH (Prokaryotes > Bacteria > Actinomycetota > Bifidobacterium)
The steps and any description are KEGG's general ones. This genome's genes are matched to them by orthology.
Class: Metabolism > Biosynthesis of other secondary metabolites

[Reactions]
- Daidzin => Daidzein. Daidzin + H2O <=> Daidzein + beta-D-Glucose (R13051, EC 3.2.1.21). Catalysed by beta-glucosidase: EN10_00240, EN10_07835; beta-glucosidase: EN10_00775.
- Genistin => Genistein. Genistin + H2O <=> Genistein + beta-D-Glucose (R13052, EC 3.2.1.21). Catalysed by beta-glucosidase: EN10_00240, EN10_07835; beta-glucosidase: EN10_00775.
- Isoquercitrin => Quercetin. Isoquercitrin + H2O <=> Quercetin + beta-D-Glucose (R13065, EC 3.2.1.21). Catalysed by beta-glucosidase: EN10_00240, EN10_07835; beta-glucosidase: EN10_00775.
- Naringenin 7-O-beta-D-glucoside => Naringenin. Naringenin 7-O-beta-D-glucoside + H2O <=> Naringenin + beta-D-Glucose (R13081, EC 3.2.1.21). Catalysed by beta-glucosidase: EN10_00240, EN10_07835; beta-glucosidase: EN10_00775.
